One subsystem of KBase model GCF_000525655.1, a genome-scale metabolic model of Corynebacterium falsenii DSM 44353: 6 reactions and 5 genes.
The model file names no subsystems; reactions are grouped by the subsystem or pathway that their identifiers have in BiGG, VMH, KEGG or MetaCyc, so a group may be only a fragment of its pathway.

1. ATP:4-amino-5-hydroxymethyl-2-methylpyrimidine 5-phosphotransferase, EC 2.7.1.49
   ATP + Toxopyrimidine ⇌ ADP + H+ + 4-Amino-5-phosphomethyl-2-methylpyrimidine  (cytosol)
   Genes: BI88_RS01775

2. ATP:4-amino-2-methyl-5-phosphomethylpyrimidine phosphotransferase, EC 2.7.4.7
   ATP + H+ + 4-Amino-5-phosphomethyl-2-methylpyrimidine ⇌ ADP + 4-Amino-2-methyl-5-diphosphomethylpyrimidine  (cytosol)
   Genes: BI88_RS01775

3. 2-methyl-4-amino-5-hydroxymethylpyrimidine-diphosphate:4-methyl-5-(2-phosphoethyl)-thiazole 2-methyl-4-aminopyridine-5-methenyltransferase, EC 2.5.1.3
   4-Methyl-5--2-phosphoethyl-thiazole + 4-Amino-2-methyl-5-diphosphomethylpyrimidine ⇌ PPi + Thiamine phosphate  (cytosol)
   Genes: BI88_RS04775

4. ATP:thiamin-phosphate phosphotransferase, EC 2.7.4.16
   ATP + H+ + Thiamine phosphate ⇌ ADP + TPP  (cytosol)
   Genes: BI88_RS06580

5. glycine oxidase, EC 1.4.3.19
   Glycine → 3 H+ + Iminoglycine  (cytosol)
   Genes: BI88_RS04770

6. 1-Deoxy-D-xylulose-5-phosphate pyruvate-lyase (carboxylating), EC 2.2.1.7
   Pyruvate + H+ + Glyceraldehyde3-phosphate → CO2 + 1-deoxy-D-xylulose5-phosphate  (cytosol)
   Genes: BI88_RS05880

Subsystem: Thiamine metabolism